L_lactis_310 (DriesClose/Validation-PaRMMoSaHN): heterolactic fermentation
Organism: an organism or community that the file does not name
54 reactions and 25 genes.

1. ATP:D-glucose 6-phosphotransferase, EC 2.7.1.1, 2.7.1.2
   D-Glucose + ATP -> H+ + ADP + D-glucose-6-phosphate  (cytosol)
   Genes: MAHDIM_11645
   KEGG R00299; MetaNetX MNXR100612

2. D-glucose-6-phosphate aldose-ketose-isomerase, EC 5.3.1.9
   D-glucose-6-phosphate <-> D-fructose-6-phosphate  (cytosol)
   Genes: MAHDIM_12300
   KEGG R00771; MetaNetX MNXR106678

3. beta-D-Glucose 6-phosphate ketol-isomerase, EC 5.3.1.9
   beta-D-Glucose 6-phosphate <-> D-fructose-6-phosphate  (cytosol)
   Genes: MAHDIM_12300

4. D-glucose-6-phosphate:NADP+ 1-oxidoreductase, EC 1.1.1.49
   NADP + D-glucose-6-phosphate <-> H+ + NADPH + 6-phospho-D-glucono-1-5-lactone  (cytosol)
   Genes: MAHDIM_12595
   KEGG R00835; MetaNetX MNXR99907

5. 6-Phospho-D-glucono-1,5-lactone lactonohydrolase, EC 3.1.1.31
   H2O + 6-phospho-D-glucono-1-5-lactone -> H+ + 6-Phospho-D-gluconate  (cytosol)
   Genes: MAHDIM_12245
   KEGG R02035; MetaNetX MNXR102539

6. beta-D-Glucose-6-phosphate:NADP+ 1-oxoreductase, EC 1.1.1.49
   NADP + beta-D-Glucose 6-phosphate <-> H+ + NADPH + 6-phospho-D-glucono-1-5-lactone  (cytosol)
   Genes: MAHDIM_12595
   KEGG R02736; MetaNetX MNXR99903

7. D-glucose-6-phosphate:NADP+ 1-oxidoreductase, EC 1.1.1.49
   NADP + 6-O-phosphonato-alpha-D-glucopyranose <-> H+ + NADPH + 6-phospho-D-glucono-1-5-lactone  (cytosol)
   Genes: MAHDIM_12595

8. alpha-D-Glucose 6-phosphate ketol-isomerase, EC 5.3.1.9
   D-glucose-6-phosphate <-> beta-D-Glucose 6-phosphate  (cytosol)
   Genes: MAHDIM_12300

9. 2-phospho-D-glycerate hydro-lyase (phosphoenolpyruvate-forming), EC 4.2.1.11
   2-Phospho-D-glycerate <-> H2O + Phosphoenolpyruvate  (cytosol)
   Genes: MAHDIM_02005 or MAHDIM_03710
   KEGG R00658; MetaNetX MNXR97932

10. ATP:pyruvate 2-O-phosphotransferase, EC 2.7.1.40
   H+ + ADP + Phosphoenolpyruvate -> Pyruvate + ATP  (cytosol)
   Genes: MAHDIM_07585
   KEGG R00200; MetaNetX MNXR103371

11. (S)-Lactate:NAD+ oxidoreductase, EC 1.1.1.27
   NAD + L-Lactate <-> H+ + Pyruvate + NADH  (cytosol)
   Genes: MAHDIM_02510 or MAHDIM_02850 or MAHDIM_06440 or MAHDIM_07580
   KEGG R00703; MetaNetX MNXR101040

12. (R)-Lactate:NAD+ oxidoreductase, EC 1.1.1.28
   NAD + D-Lactate <-> H+ + Pyruvate + NADH  (cytosol)
   KEGG R00704; MetaNetX MNXR101037

13. GTP:pyruvate 2-O-phosphotransferase, EC 2.7.1.40
   H+ + Phosphoenolpyruvate + GDP -> Pyruvate + GTP  (cytosol)
   Genes: MAHDIM_07585
   KEGG R00430; MetaNetX MNXR100460

14. CTP:pyruvate 2-O-phosphotransferase, EC 2.7.1.40
   H+ + Phosphoenolpyruvate + CDP -> Pyruvate + CTP  (cytosol)
   Genes: MAHDIM_07585
   KEGG R00572; MetaNetX MNXR103373

15. UTP:pyruvate 2-O-phosphotransferase, EC 2.7.1.40
   H+ + UDP + Phosphoenolpyruvate -> Pyruvate + UTP  (cytosol)
   Genes: MAHDIM_07585
   KEGG R00659; MetaNetX MNXR103372

16. ITP:pyruvate 2-O-phosphotransferase, EC 2.7.1.40
   H+ + Phosphoenolpyruvate + IDP -> Pyruvate + ITP  (cytosol)
   Genes: MAHDIM_07585
   KEGG R00724; MetaNetX MNXR103374

17. dATP:pyruvate 2-O-phosphotransferase, EC 2.7.1.40
   H+ + Phosphoenolpyruvate + dADP -> Pyruvate + dATP  (cytosol)
   Genes: MAHDIM_07585
   KEGG R01138; MetaNetX MNXR97145

18. dGTP:pyruvate 2-O-phosphotransferase, EC 2.7.1.40
   H+ + Phosphoenolpyruvate + dGDP -> Pyruvate + dGTP  (cytosol)
   Genes: MAHDIM_07585
   KEGG R01858; MetaNetX MNXR95613

19. NTP:pyruvate O2-phosphotransferase, EC 2.7.1.40
   H+ + Phosphoenolpyruvate + NDP -> Pyruvate + NTP  (cytosol)
   Genes: MAHDIM_07585
   KEGG R02320; MetaNetX MNXR107441

20. Ethanol:NAD+ oxidoreductase, EC 1.1.1.1
   NAD + Ethanol <-> H+ + NADH + Acetaldehyde  (cytosol)
   Genes: MAHDIM_12250
   KEGG R00754; MetaNetX MNXR95725

21. acetaldehyde:NAD+ oxidoreductase (CoA-acetylating), EC 1.2.1.10
   NAD + CoA + Acetaldehyde <-> H+ + NADH + Acetyl-CoA  (cytosol)
   Genes: MAHDIM_12250
   KEGG R00228; MetaNetX MNXR95210

22. acetyl-CoA:phosphate acetyltransferase, EC 2.3.1.8
   Phosphate + Acetyl-CoA <-> CoA + Acetylphosphate  (cytosol)
   Genes: MAHDIM_09350
   KEGG R00230; MetaNetX MNXR103319

23. ATP:D-fructose 6-phosphotransferase, EC 2.7.1.4
   ATP + D-Fructose -> H+ + ADP + D-fructose-6-phosphate  (cytosol)
   Genes: MAHDIM_03950 or MAHDIM_08080
   KEGG R00760; MetaNetX MNXR106668

24. Glycerol:NAD+ oxidoreductase, EC 1.1.1.1
   NAD + Glycerol <-> H+ + NADH + D-Glyceraldehyde  (cytosol)
   Genes: MAHDIM_01965 or MAHDIM_02315 or MAHDIM_10890 or MAHDIM_12250
   KEGG R01036; MetaNetX MNXR95709

25. butanal:NAD+ oxidoreductase (CoA-acylating), EC 1.2.1.10
   NAD + CoA + Butanal <-> H+ + NADH + Butyryl-CoA  (cytosol)
   Genes: MAHDIM_12250
   KEGG R01172; MetaNetX MNXR96320

26. 2,3-bisphospho-D-glycerate 2-phosphohydrolase, EC 5.4.2.11, 3.1.3.13
   H2O + DPG -> Phosphate + 2 H+ + 3-Phosphoglycerate  (cytosol)
   Genes: MAHDIM_02330

27. ATP:3-phospho-D-glycerate 1-phosphotransferase, EC 2.7.2.3
   3-Phosphoglycerate + ATP <-> ADP + 1,3-Bisphospho-D-glycerate  (cytosol)
   Genes: MAHDIM_01840
   KEGG R01512; MetaNetX MNXR102538

28. D-Glyceraldehyde-3-phosphate:NAD+ oxidoreductase(phosphorylating), EC 1.2.1.12
   Phosphate + NAD + Glyceraldehyde3-phosphate <-> H+ + NADH + 1,3-Bisphospho-D-glycerate  (cytosol)
   Genes: MAHDIM_03160 or MAHDIM_12715
   KEGG R01061; MetaNetX MNXR100040

29. 2-Phospho-D-glycerate 2,3-phosphomutase, EC 5.4.2.11, 3.1.3.13
   2-Phospho-D-glycerate <-> 3-Phosphoglycerate  (cytosol)
   Genes: MAHDIM_02330
   KEGG R01518; MetaNetX MNXR102547

30. D-Ribulose-5-phosphate 3-epimerase, EC 5.1.3.1
   D-Ribulose5-phosphate <-> D-Xylulose5-phosphate  (cytosol)
   Genes: MAHDIM_11200
   KEGG R01529; MetaNetX MNXR104083

31. D-Xylulose 5-phosphate D-glyceraldehyde-3-phosphate-lyase (adding phosphate; acetyl-phosphate-forming), EC 4.1.2.9
   Phosphate + D-Xylulose5-phosphate -> H2O + Acetylphosphate + Glyceraldehyde3-phosphate  (cytosol)
   Genes: MAHDIM_08150
   KEGG R01621; MetaNetX MNXR107093

32. ATP:beta-D-glucose 6-phosphotransferase, EC 2.7.1.1, 2.7.1.2
   beta-D-Glucose + ATP -> H+ + ADP + beta-D-Glucose 6-phosphate  (cytosol)
   Genes: MAHDIM_11645
   KEGG R01600; MetaNetX MNXR107081

33. Retinol:NAD+ oxidoreductase, EC 1.1.1.1
   NAD + Retinol <-> H+ + NADH + Retinal  (cytosol)
   Genes: MAHDIM_00735 or MAHDIM_12250
   KEGG R02124; MetaNetX MNXR103439

34. Propane-1,3-diol:NAD+ 1-oxidoreductase, EC 1.1.1.1
   H+ + NADH + Propanal <-> NAD + Optal  (cytosol)
   Genes: MAHDIM_12250
   KEGG R02377; MetaNetX MNXR95727

35. Phenylethylalcohol:NAD+ oxidoreductase, EC 1.1.1.1
   NAD + 2-phenylethanol <-> H+ + NADH + alpha-Tolualdehyde  (cytosol)
   Genes: MAHDIM_12250
   KEGG R02611; MetaNetX MNXR95722

36. 3-Mercaptolactate:NAD+ oxidoreductase, EC 1.1.1.27
   NAD + 3-Mercaptolactate <-> H+ + NADH + Mercaptopyruvate  (cytosol)
   Genes: MAHDIM_02510 or MAHDIM_02850 or MAHDIM_06440 or MAHDIM_07580
   KEGG R03104; MetaNetX MNXR107949

37. 3-Phospho-D-erythronate hydro-lyase, EC 4.2.1.11
   3-Phospho-D-erythronate <-> H2O + Phosphoenol-4-deoxy-3-tetrulosonate  (cytosol)
   Genes: MAHDIM_02005 or MAHDIM_03710
   KEGG R04206; MetaNetX MNXR108733

38. 4-Hydroxyphenylethanol:NAD+ oxidoreductase, EC 1.1.1.1
   NAD + Tyrosol <-> H+ + NADH + 4-Hydroxyphenylacetaldehyde  (cytosol)
   Genes: MAHDIM_12250
   KEGG R04304; MetaNetX MNXR108795

39. rxn03282, EC 1.1.1.1
   NAD + 5beta-Cholestane-3alpha,7alpha,26-triol <-> H+ + NADH + 3alpha,7alpha-Dihydroxy-5beta-cholestan-26-al  (cytosol)
   Genes: MAHDIM_12250
   KEGG R04805; MetaNetX MNXR109129

40. 3,4-Dihydroxyphenylethyleneglycol:NAD+ oxidoreductase, EC 1.1.1.1
   NAD + 3,4-Dihydroxyphenylethyleneglycol <-> H+ + NADH + 3,4-Dihydroxymandelaldehyde  (cytosol)
   Genes: MAHDIM_12250
   KEGG R04880; MetaNetX MNXR94833

41. 3-Methylbutanol:NAD(P) oxidoreductase, EC 1.1.1.1
   NAD + Isoamyl alcohol <-> H+ + NADH + 3-Methylbutanal  (cytosol)
   Genes: MAHDIM_12250
   MetaNetX MNXR95720

42. 1-hydroxymethylnaphthalene:NAD+ oxidoreductase, EC 1.1.1.1
   NAD + 1-Naphthalenemethanol <-> H+ + NADH + 1-Naphthaldehyde  (cytosol)
   Genes: MAHDIM_12250
   KEGG R06917; MetaNetX MNXR110642

43. (2-naphthyl)methanol:NAD+ oxidoreductase, EC 1.1.1.1
   NAD + (2-Naphthyl)methanol <-> H+ + NADH + 2-Naphthaldehyde  (cytosol)
   Genes: MAHDIM_12250
   KEGG R06927; MetaNetX MNXR110652

44. Trichloroethanol:NAD+ oxidoreductase, EC 1.1.1.1
   H+ + NADH + Chloral hydrate -> H2O + NAD + Trichloroethanol  (cytosol)
   Genes: MAHDIM_12250
   KEGG R07105; MetaNetX MNXR110813

45. alcophosphamide:NAD+ oxidoreductase, EC 1.1.1.1
   H+ + NADH + Aldophosphamide <-> NAD + Alcophosphamide  (cytosol)
   Genes: MAHDIM_12250
   KEGG R08281; MetaNetX MNXR111836

46. 2-phenyl-1,3-propanediol monocarbamate:NAD+ oxidoreductase, EC 1.1.1.1
   NAD + 2-Phenyl-1,3-propanediol monocarbamate <-> H+ + NADH + 3-Carbamoyl-2-phenylpropionaldehyde  (cytosol)
   Genes: MAHDIM_12250
   KEGG R08306; MetaNetX MNXR111858

47. 4-hydroxy-5-phenyltetrahydro-1,3-oxazin-2-one:NAD+ oxidoreductase, EC 1.1.1.1
   NAD + 4-Hydroxy-5-phenyltetrahydro-1,3-oxazin-2-one <-> H+ + NADH + 5-Phenyl-1,3-oxazinane-2,4-dione  (cytosol)
   Genes: MAHDIM_12250
   KEGG R08310; MetaNetX MNXR111862

48. trans-3-Chloro-2-propene-1-ol:NAD+ oxidoreductase, EC 1.1.1.1
   NAD + trans-3-Chloro-2-propene-1-ol <-> H+ + NADH + 3-Chloroallyl aldehyde  (cytosol)
   Genes: MAHDIM_12250
   KEGG R05233; MetaNetX MNXR109409

49. cis-3-Chloro-2-propene-1-ol:NAD+ oxidoreductase, EC 1.1.1.1
   NAD + cis-3-Chloro-2-propene-1-ol <-> H+ + NADH + cis-3-Chloroallyl aldehyde  (cytosol)
   Genes: MAHDIM_12250
   KEGG R05234; MetaNetX MNXR109410

50. ATP:D-fructose 6-phosphotransferase, EC 2.7.1.4
   ATP + D-Fructose -> H+ + ADP + 6-O-phosphonato-beta-D-fructofuranose  (cytosol)
   Genes: MAHDIM_03950 or MAHDIM_08080

51. alpha-D-Glucose 6-phosphate ketol-isomerase, EC 5.3.1.9
   6-O-phosphonato-alpha-D-glucopyranose <-> 6-O-phosphonato-beta-D-fructofuranose  (cytosol)
   Genes: MAHDIM_12300

52. ATP:alpha-D-glucose 6-phosphotransferase, EC 2.7.1.1, 2.7.1.2
   ATP + ALPHA-D-GLUCOSE -> H+ + ADP + 6-O-phosphonato-alpha-D-glucopyranose  (cytosol)
   Genes: MAHDIM_11645

53. ATP:D-fructose 6-phosphotransferase, EC 2.7.1.4
   ATP + FRUCTOSE -> H+ + ADP + 6-O-phosphonato-beta-D-fructofuranose  (cytosol)
   Genes: MAHDIM_03950 or MAHDIM_08080

54. Ribulose Phosphate 3 Epimerase, EC 5.1.3.1
   L-ribulose-5-phosphate <-> L-Xylulose 5-phosphate  (cytosol)
   Genes: MAHDIM_11200